One subsystem of iMOLT4 (opencobra/cobratoolbox), a genome-scale metabolic model of Homo sapiens: 43 reactions.

1. 35cGMP nuclear transport
   3,5-cyclic GMP(1-) [cytosol] <=> 3,5-cyclic GMP(1-) [nucleus]

2. Acetyl CoA transport  nuclear
   Acetyl-CoA [cytosol] <=> Acetyl-CoA [nucleus]

3. Acetylcholin transport, nuclear trhough pores
   acetylcholine [nucleus] <=> acetylcholine [cytosol]

4. N-acetylneuraminate nuclear import
   N-Acetylneuraminate [cytosol] => N-Acetylneuraminate [nucleus]

5. ATP diffusion in nucleus
   ATP(4-) [cytosol] <=> ATP(4-) [nucleus]

6. Biocytin transport, nuclear
   Biocytin [cytosol] <=> Biocytin [nucleus]

7. Biotin transport, nuclear
   Biotin [cytosol] <=> Biotin [nucleus]

8. Choline transport, nuclear through pores
   Choline [cytosol] <=> Choline [nucleus]

9. CMP-Sia nuclear export
   CMP-N-acetyl-beta-neuraminate(2-) [nucleus] => CMP-N-acetyl-beta-neuraminate(2-) [cytosol]

10. Coenzyme A transport  nuclear
   CoA [cytosol] <=> CoA [nucleus]

11. CTP diffusion in nucleus
   CTP [cytosol] <=> CTP [nucleus]

12. Cytidine  transport in nucleus
   Cytidine [cytosol] <=> Cytidine [nucleus]

13. DATP diffusion in nucleus
   dATP [cytosol] <=> dATP [nucleus]

14. DCTP diffusion in nucleus
   dCTP [cytosol] <=> dCTP [nucleus]

15. DGTP diffusion in nucleus
   dGTP [cytosol] <=> dGTP [nucleus]

16. DIDP nuclear transport
   dIDP [cytosol] <=> dIDP [nucleus]

17. DITP nuclear transport
   dITP [cytosol] <=> dITP [nucleus]

18. DNAD transport, nuclear trhough pore
   Deamino-NAD+ [cytosol] <=> Deamino-NAD+ [nucleus]

19. DTDP nuclear transport
   dTDP [cytosol] <=> dTDP [nucleus]

20. DTTP diffusion in nucleus
   dTTP [cytosol] <=> dTTP [nucleus]

21. DUDP nuclear transport
   dUDP [cytosol] <=> dUDP [nucleus]

22. DUMP nuclear transport
   dUMP [cytosol] <=> dUMP [nucleus]

23. Deoxyuridine  transport in nucleus
   Deoxyuridine [cytosol] <=> Deoxyuridine [nucleus]

24. GMP nuclear transport
   GMP [cytosol] <=> GMP [nucleus]

25. Hydrogen peroxide nuclear transport
   Hydrogen peroxide [cytosol] <=> Hydrogen peroxide [nucleus]

26. H2O transport  nuclear
   H2O [nucleus] <=> H2O [cytosol]

27. IDP nuclear transport
   IDP [cytosol] <=> IDP [nucleus]

28. ITP nuclear transport
   ITP [cytosol] <=> ITP [nucleus]

29. L-lysine transport, nuclear
   L-lysinium(1+) [cytosol] <=> L-lysinium(1+) [nucleus]

30. Inositol 1,4-bisphosphate nuclear transport (diffusion)
   (1R,2R,3R,4R,5R,6S)-2,3,5,6-tetrahydroxy-4-(phosphonatooxy)cyclohexyl phosphate [cytosol] <=> (1R,2R,3R,4R,5R,6S)-2,3,5,6-tetrahydroxy-4-(phosphonatooxy)cyclohexyl phosphate [nucleus]

31. MI1P-Dtn
   1D-myo-inositol 1-phosphate(2-) [cytosol] <=> 1D-myo-inositol 1-phosphate(2-) [nucleus]

32. NAD transport  nuclear through pores
   NAD+ [nucleus] <=> NAD+ [cytosol]

33. Ammonia nuclear transport
   Ammonium [cytosol] <=> Ammonium [nucleus]

34. NICRNT transport, nuclear trhough pore
   Nicotinate D-ribonucleotide [cytosol] <=> Nicotinate D-ribonucleotide [nucleus]

35. NMN transport, nuclear trhough pore
   NMN [cytosol] <=> NMN [nucleus]

36. Superoxide anion transport via diffusion (nucleus)
   Superoxide anion [cytosol] <=> Superoxide anion [nucleus]

37. O2 transport (diffusion), nucleus
   O2 [cytosol] <=> O2 [nucleus]

38. Phosphatidylinositol 4,5-bisphosphate nuclear transport (diffusion)
   phosphatidylinositol 4,5-bisphosphate [cytosol] <=> phosphatidylinositol 4,5-bisphosphate [nucleus]

39. Phosphatidylinositol 4-phosphate nuclear transport (diffusion)
   1-phosphatidyl-1D-myo-inositol 4-phosphate(3-) [cytosol] <=> 1-phosphatidyl-1D-myo-inositol 4-phosphate(3-) [nucleus]

40. Phosphatidylinositol nuclear transport (diffusion)
   1-phosphatidyl-1D-myo-inositol(1-) [cytosol] <=> 1-phosphatidyl-1D-myo-inositol(1-) [nucleus]

41. Phosphatidate transport, nuclear
   phosphatidate(2-) [cytosol] <=> phosphatidate(2-) [nucleus]

42. Phosphate transport, nuclear
   phosphate [nucleus] <=> phosphate [cytosol]

43. Uridine  transport in nucleus
   Uridine [cytosol] <=> Uridine [nucleus]

Subsystem: Transport, Nuclear